One subsystem of allOutput (diCenzo-GC/S_meliloti_pSymA_swapping), a genome-scale metabolic model of an organism or community that the file does not name: 16 reactions and 31 genes.
The model file names no subsystems; reactions are grouped by the subsystem or pathway that their identifiers have in BiGG, VMH, KEGG or MetaCyc, so a group may be only a fragment of its pathway.

1. 1-(5-Phospho-D-ribosyl)-ATP:pyrophosphate phosphoribosyl-transferase, EC 2.4.2.17
   ATP + PRPP → PPi + Phosphoribosyl-ATP  (cytosol)
   Genes: Annotated_BL225C.CDS.7546 and Annotated_BL225C.CDS.7545

2. Phosphoribosyl-ATP pyrophosphohydrolase, EC 3.6.1.31
   H2O + Phosphoribosyl-ATP → PPi + Phosphoribosyl-AMP  (cytosol)
   Genes: Annotated_BL225C.CDS.10292 and Annotated_BL225C.CDS.8188

3. 1-(5-phospho-D-ribosyl)-AMP 1,6-hydrolase, EC 3.5.4.19
   H2O + Phosphoribosyl-AMP ⇌ phosphoribosylformiminoaicar-phosphate  (cytosol)
   Genes: Annotated_BL225C.CDS.10292 and Annotated_BL225C.CDS.8188

4. N-(5'-Phospho-D-ribosylformimino)-5-amino-1-, EC 5.3.1.16
   phosphoribosylformiminoaicar-phosphate ⇌ phosphoribulosylformimino-AICAR-phosphate  (cytosol)
   Genes: Annotated_BL225C.CDS.10294

5. Imidazole-glycerol-3-phosphate synthase, EC 2.4.2.-, 4.1.3.-, 4.3.2.10
   L-Glutamine + phosphoribulosylformimino-AICAR-phosphate → H+ + L-Glutamate + D-erythro-imidazol-glycerol-phosphate + AICAR  (cytosol)
   Genes: Annotated_BL225C.CDS.10293 and Annotated_BL225C.CDS.10295

6. N-Formyl-L-glutamate amidohydrolase, EC 3.5.1.68
   H2O + N-Formyl-L-glutamate ⇌ L-Glutamate + Formate  (cytosol)
   Genes: Annotated_BL225C.CDS.12560 or (Annotated_BL225C.CDS.11237 or Annotated_BL225C.CDS.11222 or Annotated_BL225C.CDS.8848)

7. 5-Amino-2-oxopentanoate:2-oxoglutarate aminotransferase, EC 2.6.1.9
   2-Oxoglutarate + L-histidinol-phosphate ⇌ L-Glutamate + imidazole acetol-phosphate  (cytosol)
   Genes: Annotated_BL225C.CDS.10175 and (Annotated_BL225C.CDS.7813 or Annotated_BL225C.CDS.9625 or Annotated_BL225C.CDS.11992)

8. D-erythro-1-(Imidazol-4-yl)glycerol 3-phosphate hydro-lyase, EC 4.2.1.19
   D-erythro-imidazol-glycerol-phosphate → H2O + imidazole acetol-phosphate  (cytosol)
   Genes: Annotated_BL225C.CDS.10297

9. 4-imidazolone-5-propanoate amidohydrolase, EC 3.5.2.7
   H2O + 4-Imidazolone-5-propanoate → N-Formimino-L-glutamate  (cytosol)
   Genes: Annotated_BL225C.CDS.12558

10. N-Formimino-L-glutamate iminohydrolase, EC 3.5.3.13
   H2O + N-Formimino-L-glutamate ⇌ NH3 + N-Formyl-L-glutamate  (cytosol)
   Genes: Annotated_BL225C.CDS.9662

11. 4,5-Dihydro-4-oxo-5-imidazolepropanoate hydro-lyase, EC 4.2.1.49
   4-Imidazolone-5-propanoate ⇌ H2O + Urocanate  (cytosol)
   Genes: Annotated_BL225C.CDS.12561

12. L-Histidinol-phosphate phosphohydrolase, EC 3.1.3.15
   H2O + L-histidinol-phosphate → H+ + Phosphate + L-Histidinol  (cytosol)
   Genes: (Annotated_BL225C.CDS.11962 or Annotated_BL225C.CDS.9787) or (Annotated_BL225C.CDS.2863)

13. L-Histidinol:NAD+ oxidoreductase, EC 1.1.1.23
   NAD + L-Histidinol ⇌ NADH + H+ + L-Histidinal  (cytosol)
   Genes: Annotated_BL225C.CDS.11986 or Annotated_BL225C.CDS.7360

14. L-Histidinal:NAD+ oxidoreductase, EC 1.1.1.23
   NAD + H2O + L-Histidinal → NADH + 2 H+ + L-Histidine  (cytosol)
   Genes: Annotated_BL225C.CDS.11986 or Annotated_BL225C.CDS.7360

15. L-Histidine ammonia-lyase, EC 4.3.1.3
   L-Histidine → NH3 + Urocanate  (cytosol)
   Genes: Annotated_BL225C.CDS.12559 or Annotated_BL225C.CDS.9666 or Annotated_BL225C.CDS.12041

16. Imidazole acetaldehyde:NAD+ oxidoreductase, EC 1.2.1.3
   NAD + H2O + Imidazole acetaldehyde → NADH + 2 H+ + 4-Imidazoleacetate  (cytosol)
   Genes: (Annotated_BL225C.CDS.11514 or Annotated_BL225C.CDS.11056) or (Annotated_BL225C.CDS.4108 or Annotated_BL225C.CDS.4109)

Genes: Annotated_BL225C.CDS.12560, Annotated_BL225C.CDS.11237, Annotated_BL225C.CDS.11222, Annotated_BL225C.CDS.8848, Annotated_BL225C.CDS.7546, Annotated_BL225C.CDS.7545, Annotated_BL225C.CDS.11986, Annotated_BL225C.CDS.7360, Annotated_BL225C.CDS.12559, Annotated_BL225C.CDS.9666, Annotated_BL225C.CDS.12041, Annotated_BL225C.CDS.9662, Annotated_BL225C.CDS.12558, Annotated_BL225C.CDS.12561, Annotated_BL225C.CDS.11962, Annotated_BL225C.CDS.9787, Annotated_BL225C.CDS.2863, Annotated_BL225C.CDS.10175, Annotated_BL225C.CDS.7813, Annotated_BL225C.CDS.9625, Annotated_BL225C.CDS.11992, Annotated_BL225C.CDS.10297, Annotated_BL225C.CDS.10292, Annotated_BL225C.CDS.8188, Annotated_BL225C.CDS.11514, Annotated_BL225C.CDS.11056, Annotated_BL225C.CDS.4108, Annotated_BL225C.CDS.4109, Annotated_BL225C.CDS.10293, Annotated_BL225C.CDS.10295, Annotated_BL225C.CDS.10294

Subsystem: Histidine metabolism